Pathway: Biosynthesis of cofactors - Desulfovibrio mangrovi
KEGG pathway psyf01240
Organism: Desulfovibrio mangrovi (Prokaryotes > Bacteria > Thermodesulfobacteriota > Desulfovibrio)
Projected from a reference pathway through KEGG orthologs, so not all of it need apply to this organism.
Only part of this genome's gene assignments is listed here.
Class: Pathway map

Menaquinone biosynthesis, futalosine pathway (module M00930, complete in this genome)
(1) Chorismate => 3-[(1-Carboxyvinyl)oxy]benzoate. Chorismate <=> 3-[(1-Carboxyvinyl)oxy]benzoate + H2O (R10666, EC 4.2.1.151). Catalysed by chorismate dehydratase: N1030_08375.
(2) 3-[(1-Carboxyvinyl)oxy]benzoate => 6-Amino-6-deoxyfutalosine. S-Adenosyl-L-methionine + 3-[(1-Carboxyvinyl)oxy]benzoate + H2O <=> 6-Amino-6-deoxyfutalosine + L-Methionine + HCO3- (R10667, EC 2.5.1.120). Catalysed by aminodeoxyfutalosine synthase: mqnE (N1030_08385).
(3) 6-Amino-6-deoxyfutalosine => Futalosine. 6-Amino-6-deoxyfutalosine + H2O <=> Futalosine + Ammonia (R10695, EC 3.5.4.40). Catalysed by aminodeoxyfutalosine deaminase: N1030_09120.
(4) Futalosine => Dehypoxanthine futalosine. Futalosine + H2O <=> Dehypoxanthine futalosine + Hypoxanthine (R08587, EC 3.2.2.26). Catalysed by futalosine hydrolase: mqnB (N1030_12900).
(5) Dehypoxanthine futalosine => Cyclic dehypoxanthine futalosine. Dehypoxanthine futalosine + S-Adenosyl-L-methionine <=> Cyclic dehypoxanthine futalosine + 5'-Deoxyadenosine + L-Methionine (R08588, EC 1.21.98.1). Catalysed by cyclic dehypoxanthinyl futalosine synthase: mqnC (N1030_08380).
(6) Cyclic dehypoxanthine futalosine => 1,4-Dihydroxy-6-naphthoate. Cyclic dehypoxanthine futalosine <=> 1,4-Dihydroxy-6-naphthoate + Glycerone (R08589, EC 4.1.99.29). Catalysed by 5,8-dihydroxy-2-naphthoate synthase: N1030_08390.

Pyrimidine ribonucleotide biosynthesis, UMP => UDP/UTP,CDP/CTP (module M00052, complete in this genome)
(1) UMP <=> UDP. ATP + UMP <=> ADP + UDP (R00158, EC 2.7.4.22). Catalysed by uridylate kinase: pyrH (N1030_17185).
(2) UDP <=> UTP. ATP + UDP <=> ADP + UTP (R00156, EC 2.7.4.6). Catalysed by nucleoside-diphosphate kinase: ndk (N1030_00075).
(3) UTP => CTP. ATP + UTP + Ammonia <=> ADP + Orthophosphate + CTP (R00571, EC 6.3.4.2). Catalysed by CTP synthase: N1030_04505. Alternatively: ATP + UTP + L-Glutamine + H2O <=> ADP + Orthophosphate + CTP + L-Glutamate (R00573, EC 6.3.4.2). Catalysed by CTP synthase: N1030_04505.
(4) CTP <=> CDP. ATP + CDP <=> ADP + CTP (R00570, EC 2.7.4.6). Catalysed by nucleoside-diphosphate kinase: ndk.

NAD biosynthesis, aspartate => quinolinate => NAD (module M00115, complete in this genome)
(1) L-Aspartate => Iminoaspartate. L-Aspartate + Oxygen <=> Iminoaspartate + Hydrogen peroxide (R00481, EC 1.4.3.16). Catalysed by L-aspartate oxidase: nadB (N1030_05445).
(2) Iminoaspartate => Quinolinate. Quinolinate + 2 H2O + Orthophosphate <=> Iminoaspartate + Glycerone phosphate (R04292, EC 2.5.1.72). Catalysed by quinolinate synthase: nadA (N1030_05440).
(3) Quinolinate => Nicotinate D-ribonucleotide. Nicotinate D-ribonucleotide + Diphosphate + CO2 <=> Quinolinate + 5-Phospho-alpha-D-ribose 1-diphosphate (R03348, EC 2.4.2.19). Catalysed by nicotinate-nucleotide pyrophosphorylase (carboxylating): nadC (N1030_05435).
(4) Nicotinate D-ribonucleotide => Deamino-NAD+. ATP + Nicotinate D-ribonucleotide <=> Diphosphate + Deamino-NAD+ (R03005, EC 2.7.7.18). Catalysed by nicotinate-nucleotide adenylyltransferase: nadD (N1030_03490).
(5) Deamino-NAD+ => NAD+. ATP + Deamino-NAD+ + L-Glutamine + H2O <=> AMP + Diphosphate + NAD+ + L-Glutamate (R00257, EC 6.3.5.1). Catalysed by NAD+ synthase (glutamine-hydrolysing): N1030_05620.

Biotin biosynthesis, pimeloyl-ACP/CoA => biotin (module M00123, complete in this genome)
(1) Pimeloyl-[acyl-carrier protein] => 8-Amino-7-oxononanoate. Pimeloyl-[acyl-carrier protein] + L-Alanine <=> 8-Amino-7-oxononanoate + Acyl-carrier protein + CO2 (R10124, EC 2.3.1.47). Catalysed by 8-amino-7-oxononanoate synthase: N1030_14080.
(2) New starting compound: Pimeloyl-CoA => 8-Amino-7-oxononanoate. Pimeloyl-CoA + L-Alanine <=> 8-Amino-7-oxononanoate + CoA + CO2 (R03210, EC 2.3.1.47). Catalysed by 8-amino-7-oxononanoate synthase: N1030_14080.
(3) 8-Amino-7-oxononanoate => 7,8-Diaminononanoate. S-Adenosyl-L-methionine + 8-Amino-7-oxononanoate <=> S-Adenosyl-4-methylthio-2-oxobutanoate + 7,8-Diaminononanoate (R03231, EC 2.6.1.62). Catalysed by adenosylmethionine---8-amino-7-oxononanoate aminotransferase: bioA (N1030_14110).
(4) 7,8-Diaminononanoate => Dethiobiotin. ATP + 7,8-Diaminononanoate + CO2 <=> ADP + Orthophosphate + Dethiobiotin (R03182, EC 6.3.3.3). Catalysed by dethiobiotin synthetase: bioD (N1030_14075).
(5) Dethiobiotin => Biotin. Dethiobiotin + Sulfur donor + 2 S-Adenosyl-L-methionine + 2 e- + 2 H+ <=> Biotin + 2 L-Methionine + 2 5'-Deoxyadenosine (R01078, EC 2.8.1.6). Catalysed by biotin synthase: bioB (N1030_14115), hydE (N1030_15385).

Adenine ribonucleotide biosynthesis, IMP => ADP,ATP (module M00049, complete in this genome)
(1) IMP => N6-(1,2-Dicarboxyethyl)-AMP. GTP + IMP + L-Aspartate <=> GDP + Orthophosphate + N6-(1,2-Dicarboxyethyl)-AMP (R01135, EC 6.3.4.4). Catalysed by adenylosuccinate synthase: N1030_11670.
(2) N6-(1,2-Dicarboxyethyl)-AMP => AMP. N6-(1,2-Dicarboxyethyl)-AMP <=> Fumarate + AMP (R01083, EC 4.3.2.2). Catalysed by adenylosuccinate lyase: purB (N1030_16515).
(3) AMP => ADP. ATP + AMP <=> 2 ADP (R00127, EC 2.7.4.3). Catalysed by adenylate kinase: N1030_05090.
(4) ADP => ATP. ATP + NDP <=> ADP + Nucleoside triphosphate (R00331, EC 2.7.4.6). Catalysed by nucleoside-diphosphate kinase: ndk.

C1-unit interconversion, prokaryotes (module M00140, complete in this genome)
(1) Tetrahydrofolate => 5,10-Methylenetetrahydrofolate. 5,10-Methylenetetrahydrofolate + Glycine + H2O <=> Tetrahydrofolate + L-Serine (R00945, EC 2.1.2.1). Catalysed by glycine hydroxymethyltransferase: N1030_01955.
(2) 5,10-Methylenetetrahydrofolate <=> 5,10-Methenyltetrahydrofolate. 5,10-Methylenetetrahydrofolate + NADP+ <=> 5,10-Methenyltetrahydrofolate + NADPH (R01220, EC 1.5.1.5). Catalysed by methylenetetrahydrofolate dehydrogenase (NADP+) / methenyltetrahydrofolate cyclohydrolase: folD (N1030_00145).
(3) 5,10-Methenyltetrahydrofolate <=> 10-Formyltetrahydrofolate. 5,10-Methenyltetrahydrofolate + H2O <=> 10-Formyltetrahydrofolate + H+ (R01655, EC 3.5.4.9). Catalysed by methylenetetrahydrofolate dehydrogenase (NADP+) / methenyltetrahydrofolate cyclohydrolase: folD.
(4) 10-Formyltetrahydrofolate => Tetrahydrofolate. Tetrahydrofolate + Formate + ATP <=> ADP + Orthophosphate + 10-Formyltetrahydrofolate (R00943, EC 6.3.4.3). Catalysed by formate--tetrahydrofolate ligase: N1030_00140.

Lipoic acid biosynthesis, plants and bacteria, octanoyl-ACP => dihydrolipoyl-E2/H (module M00881, complete in this genome)
(1) Octanoyl-[acp] => [Lipoyl-carrier protein E2]-N6-octanoyl-L-lysine. Octanoyl-[acp] + Lipoyl-carrier protein E2 <=> [Lipoyl-carrier protein E2]-N6-octanoyl-L-lysine + Acyl-carrier protein (R12427, EC 2.3.1.181). Catalysed by lipoyl(octanoyl) transferase: lipB (N1030_08860).
(2) [Lipoyl-carrier protein E2]-N6-octanoyl-L-lysine => Enzyme N6-(dihydrolipoyl)lysine. [Lipoyl-carrier protein E2]-N6-octanoyl-L-lysine + [Fe-S] cluster scaffold protein carrying a [4Fe-4S]2+ cluster + 2 S-Adenosyl-L-methionine + 2 Reduced [2Fe-2S] ferredoxin + 8 H+ <=> Enzyme N6-(dihydrolipoyl)lysine + [Fe-S] cluster scaffold protein + 2 Hydrogen sulfide + 4 Fe2+ + 2 L-Methionine + 2 5'-Deoxyadenosine + 2 Oxidized [2Fe-2S] ferredoxin (R12423, EC 2.8.1.8). Catalysed by lipoyl synthase: lipA (N1030_08865).
(3) From the substrate of step 1: Octanoyl-[acp] => [Glycine cleavage system H]-N6-octanoyl-L-lysine. Octanoyl-[acp] + Glycine cleavage system H <=> [Glycine cleavage system H]-N6-octanoyl-L-lysine + Acyl-carrier protein (R12428, EC 2.3.1.181). Catalysed by lipoyl(octanoyl) transferase: lipB.
(4) [Glycine cleavage system H]-N6-octanoyl-L-lysine => Dihydrolipoylprotein. [Glycine cleavage system H]-N6-octanoyl-L-lysine + [Fe-S] cluster scaffold protein carrying a [4Fe-4S]2+ cluster + 2 S-Adenosyl-L-methionine + 2 Reduced [2Fe-2S] ferredoxin + 8 H+ <=> Dihydrolipoylprotein + [Fe-S] cluster scaffold protein + 2 Hydrogen sulfide + 4 Fe2+ + 2 L-Methionine + 2 5'-Deoxyadenosine + 2 Oxidized [2Fe-2S] ferredoxin (R12424, EC 2.8.1.8). Catalysed by lipoyl synthase: lipA.

Heme biosynthesis, archaea, siroheme => heme (module M00847, complete in this genome)
(1) Siroheme => 12,18-Didecarboxysiroheme. Siroheme <=> 12,18-Didecarboxysiroheme + 2 CO2 (R12000, EC 4.1.1.111). Catalysed by siroheme decarboxylase: ahbA (N1030_08180), ahbB (N1030_11365).
(2) 12,18-Didecarboxysiroheme <=> Fe-coproporphyrin III (R12001). Catalysed by Fe-coproporphyrin III synthase: ahbC (N1030_08165).
(3) Fe-coproporphyrin III => Heme. Fe-coproporphyrin III + 2 S-Adenosyl-L-methionine <=> Heme + 2 CO2 + 2 5'-Deoxyadenosine + 2 L-Methionine (R12002, EC 1.3.98.6). Catalysed by AdoMet-dependent heme synthase: ahbD (N1030_08175).

Cobalamin biosynthesis, anaerobic, uroporphyrinogen III => sirohydrochlorin => cobyrinate a,c-diamide (module M00924, partly present)
(1) Uroporphyrinogen III => Precorrin 2. 2 S-Adenosyl-L-methionine + Uroporphyrinogen III <=> 2 S-Adenosyl-L-homocysteine + Precorrin 2 (R03194, EC 2.1.1.107). Catalysed by uroporphyrinogen III methyltransferase / synthase: cobA (N1030_16370).
(2) Precorrin 2 => Sirohydrochlorin. Precorrin 2 + NAD+ <=> Sirohydrochlorin + NADH + H+ (R03947, EC 1.3.1.76). Catalysed by precorrin-2 dehydrogenase: N1030_05065.
(3) Sirohydrochlorin => Cobalt-sirohydrochlorin. Sirohydrochlorin + Cobalt ion <=> Cobalt-sirohydrochlorin + 2 H+ (R05807, EC 4.99.1.3). Catalysed by sirohydrochlorin cobaltochelatase: N1030_06285, N1030_16305.
(4) Cobalt-sirohydrochlorin => Cobalt-factor III. Cobalt-sirohydrochlorin + S-Adenosyl-L-methionine <=> Cobalt-factor III + S-Adenosyl-L-homocysteine (R05808, EC 2.1.1.151). Catalysed by precorrin-2/cobalt-factor-2 C20-methyltransferase: cobI (N1030_16285).
(5) Cobalt-factor III => Cobalt-precorrin 4. S-Adenosyl-L-methionine + Cobalt-factor III + Reduced acceptor <=> S-Adenosyl-L-homocysteine + Cobalt-precorrin 4 + Acceptor (R11580, EC 2.1.1.272). Catalysed by precorrin-3B C17-methyltransferase / cobalt-factor III methyltransferase: cobJ (N1030_11380).
(6) Cobalt-precorrin 4 => Cobalt-precorrin 5A. Cobalt-precorrin 4 + S-Adenosyl-L-methionine <=> Cobalt-precorrin 5A + S-Adenosyl-L-homocysteine (R05810, EC 2.1.1.271). Catalysed by precorrin-4/cobalt-precorrin-4 C11-methyltransferase: cobM (N1030_08285).
(7) Cobalt-precorrin 5A => Cobalt-precorrin 5B. Cobalt-precorrin 5A + H2O <=> Cobalt-precorrin 5B + Acetaldehyde (R07772, EC 3.7.1.12). Catalysed by cobalt-precorrin 5A hydrolase: N1030_11375.
(8) Cobalt-precorrin 5B => Cobalt-precorrin 6. Cobalt-precorrin 5B + S-Adenosyl-L-methionine <=> Cobalt-precorrin 6 + S-Adenosyl-L-homocysteine (R07773, EC 2.1.1.195). Catalysed by cobalt-precorrin-5B (C1)-methyltransferase: N1030_08305.
(9) Cobalt-precorrin 6 => Cobalt-dihydro-precorrin 6. Reaction R05812.
(10) Cobalt-dihydro-precorrin 6 => Cobalt-precorrin 7. Cobalt-dihydro-precorrin 6 + S-Adenosyl-L-methionine <=> Cobalt-precorrin 7 + S-Adenosyl-L-homocysteine + CO2 (R07774, EC 2.1.1.196). Catalysed by precorrin-6B C5,15-methyltransferase / cobalt-precorrin-6B C5,C15-methyltransferase: cbiE (N1030_08300).
(11) Cobalt-precorrin 7 => Cobalt-precorrin 8. Cobalt-precorrin 7 + S-Adenosyl-L-methionine <=> Cobalt-precorrin 8 + S-Adenosyl-L-homocysteine (R07775, EC 2.1.1.289). Catalysed by precorrin-6B C5,15-methyltransferase / cobalt-precorrin-6B C5,C15-methyltransferase: cbiE.
(12) Cobalt-precorrin 8 <=> Cobyrinate (R05814, EC 5.4.99.60). Catalysed by precorrin-8X/cobalt-precorrin-8 methylmutase: N1030_14695.
(13) Cobyrinate => Cob(II)yrinate a,c diamide. Cobyrinate + 2 L-Glutamine + 2 ATP + 2 H2O <=> Cob(II)yrinate a,c diamide + 2 L-Glutamate + 2 ADP + 2 Orthophosphate (R05815, EC 6.3.5.11). Catalysed by cobyrinic acid a,c-diamide synthase: N1030_11340, N1030_14690.

Cobalamin biosynthesis, cobyrinate a,c-diamide => cobalamin (module M00122, partly present)
(1) Cob(II)yrinate a,c diamide => Adenosyl cobyrinate a,c diamide. 2 ATP + 2 Cob(II)yrinate a,c diamide + [Reduced NADPH---hemoprotein reductase] <=> 2 Triphosphate + 2 Adenosyl cobyrinate a,c diamide + [Oxidized NADPH---hemoprotein reductase] (R12184, EC 2.5.1.17). Catalysed by cob(I)alamin adenosyltransferase: N1030_03965.
(2) Adenosyl cobyrinate a,c diamide => Adenosyl cobyrinate hexaamide. Adenosyl cobyrinate a,c diamide + 4 L-Glutamine + 4 ATP + 4 H2O <=> Adenosyl cobyrinate hexaamide + 4 L-Glutamate + 4 Orthophosphate + 4 ADP (R05225, EC 6.3.5.10). Catalysed by adenosylcobyric acid synthase: N1030_09510.
(3) Adenosyl cobyrinate hexaamide => Adenosyl cobinamide. ATP + Adenosyl cobyrinate hexaamide + (R)-1-Aminopropan-2-ol <=> ADP + Orthophosphate + Adenosyl cobinamide (R07302, EC 6.3.1.10). Catalysed by adenosylcobinamide-phosphate synthase: cbiB (N1030_06695).
(4) Adenosyl cobinamide => Adenosyl cobinamide phosphate. Adenosyl cobinamide + ATP <=> Adenosyl cobinamide phosphate + ADP (R05221, EC 2.7.1.156). Catalysed by adenosylcobinamide kinase / adenosylcobinamide-phosphate guanylyltransferase: N1030_15265. Alternatively: Adenosyl cobinamide + GTP <=> Adenosyl cobinamide phosphate + GDP (R06558, EC 2.7.1.156). Catalysed by adenosylcobinamide kinase / adenosylcobinamide-phosphate guanylyltransferase: N1030_15265.
* Alternative to steps 3-4: Adenosyl cobyrinate hexaamide => Adenosyl cobinamide phosphate. Adenosyl cobyrinate hexaamide + D-1-Aminopropan-2-ol O-phosphate + ATP <=> Adenosyl cobinamide phosphate + ADP + Orthophosphate (R06529, EC 6.3.1.10). Catalysed by adenosylcobinamide-phosphate synthase: cbiB.
(5) Adenosyl cobinamide phosphate => Adenosine-GDP-cobinamide. Adenosyl cobinamide phosphate + GTP <=> Adenosine-GDP-cobinamide + Diphosphate (R05222, EC 2.7.7.62). Catalysed by adenosylcobinamide kinase / adenosylcobinamide-phosphate guanylyltransferase: N1030_15265.
(6) New starting compound: Dimethylbenzimidazole => N1-(5-Phospho-alpha-D-ribosyl)-5,6-dimethylbenzimidazole. Nicotinate D-ribonucleotide + Dimethylbenzimidazole <=> Nicotinate + N1-(5-Phospho-alpha-D-ribosyl)-5,6-dimethylbenzimidazole + H+ (R04148, EC 2.4.2.21). Catalysed by nicotinate-nucleotide--dimethylbenzimidazole phosphoribosyltransferase: cobT (N1030_12080).
(7) N1-(5-Phospho-alpha-D-ribosyl)-5,6-dimethylbenzimidazole => alpha-Ribazole. Reaction R04594.
(8) Adenosine-GDP-cobinamide + alpha-Ribazole => Cobamide coenzyme. Cobamide coenzyme + GMP <=> Adenosine-GDP-cobinamide + alpha-Ribazole (R05223, EC 2.7.8.26). Catalysed by adenosylcobinamide-GDP ribazoletransferase: N1030_08805.

Riboflavin biosynthesis, plants and bacteria, GTP => riboflavin/FMN/FAD (module M00125, partly present)
(1) GTP => 2,5-Diamino-6-(5-phospho-D-ribosylamino)pyrimidin-4(3H)-one. GTP + 4 H2O <=> Formate + 2,5-Diamino-6-(5-phospho-D-ribosylamino)pyrimidin-4(3H)-one + 2 Orthophosphate (R00425, EC 3.5.4.25). Catalysed by 3,4-dihydroxy 2-butanone 4-phosphate synthase / GTP cyclohydrolase II: N1030_01935.
(2) 2,5-Diamino-6-(5-phospho-D-ribosylamino)pyrimidin-4(3H)-one => 5-Amino-6-(5'-phosphoribosylamino)uracil. 2,5-Diamino-6-(5-phospho-D-ribosylamino)pyrimidin-4(3H)-one + H2O <=> 5-Amino-6-(5'-phosphoribosylamino)uracil + Ammonia (R03459, EC 3.5.4.26). Catalysed by diaminohydroxyphosphoribosylaminopyrimidine deaminase / 5-amino-6-(5-phosphoribosylamino)uracil reductase: ribD (N1030_01945).
(3) 5-Amino-6-(5'-phosphoribosylamino)uracil => 5-Amino-6-(5'-phospho-D-ribitylamino)uracil. 5-Amino-6-(5'-phospho-D-ribitylamino)uracil + NADP+ <=> 5-Amino-6-(5'-phosphoribosylamino)uracil + NADPH + H+ (R03458, EC 1.1.1.193). Catalysed by diaminohydroxyphosphoribosylaminopyrimidine deaminase / 5-amino-6-(5-phosphoribosylamino)uracil reductase: ribD.
(4) 5-Amino-6-(5'-phospho-D-ribitylamino)uracil => 5-Amino-6-(1-D-ribitylamino)uracil. Reaction R07280.
(5) New starting compound: D-Ribulose 5-phosphate => L-3,4-Dihydroxybutan-2-one 4-phosphate. D-Ribulose 5-phosphate <=> L-3,4-Dihydroxybutan-2-one 4-phosphate + Formate (R07281, EC 4.1.99.12). Catalysed by 3,4-dihydroxy 2-butanone 4-phosphate synthase: ribB (N1030_05225); 3,4-dihydroxy 2-butanone 4-phosphate synthase / GTP cyclohydrolase II: N1030_01935.
(6) 5-Amino-6-(1-D-ribitylamino)uracil + L-3,4-Dihydroxybutan-2-one 4-phosphate => 6,7-Dimethyl-8-(D-ribityl)lumazine. 5-Amino-6-(1-D-ribitylamino)uracil + L-3,4-Dihydroxybutan-2-one 4-phosphate <=> 6,7-Dimethyl-8-(D-ribityl)lumazine + 2 H2O + Orthophosphate (R04457, EC 2.5.1.78). Catalysed by 6,7-dimethyl-8-ribityllumazine synthase: ribE (N1030_01930).
(7) 6,7-Dimethyl-8-(D-ribityl)lumazine => Riboflavin. 2 6,7-Dimethyl-8-(D-ribityl)lumazine <=> Riboflavin + 5-Amino-6-(1-D-ribitylamino)uracil (R00066, EC 2.5.1.9). Catalysed by riboflavin synthase: N1030_01940.
(8) Riboflavin => FMN. ATP + Riboflavin <=> ADP + FMN (R00549, EC 2.7.1.26). Catalysed by riboflavin kinase / FMN adenylyltransferase: N1030_15115.
(9) FMN => FAD. ATP + FMN <=> Diphosphate + FAD (R00161, EC 2.7.7.2). Catalysed by riboflavin kinase / FMN adenylyltransferase: N1030_15115.

Pimeloyl-ACP biosynthesis, BioC-BioH pathway, malonyl-ACP => pimeloyl-ACP (module M00572, partly present)
(1) Malonyl-[acyl-carrier protein] => Malonyl-[acp] methyl ester. Reaction R09543.
(2) Malonyl-[acp] methyl ester => 3-Ketoglutaryl-[acp] methyl ester. Malonyl-[acp] methyl ester + Malonyl-[acyl-carrier protein] <=> 3-Ketoglutaryl-[acp] methyl ester + CO2 + Acyl-carrier protein (R10115, EC 2.3.1.179). Catalysed by 3-oxoacyl-[acyl-carrier-protein] synthase II: fabF (N1030_01960), N1030_14090.
(3) 3-Ketoglutaryl-[acp] methyl ester => 3-Hydroxyglutaryl-[acp] methyl ester. 3-Ketoglutaryl-[acp] methyl ester + NADPH + H+ <=> 3-Hydroxyglutaryl-[acp] methyl ester + NADP+ (R10116, EC 1.1.1.100). Catalysed by 3-oxoacyl-[acyl-carrier protein] reductase: fabG (N1030_01970).
(4) 3-Hydroxyglutaryl-[acp] methyl ester => Enoylglutaryl-[acp] methyl ester. 3-Hydroxyglutaryl-[acp] methyl ester <=> Enoylglutaryl-[acp] methyl ester + H2O (R10117, EC 4.2.1.59). Catalysed by 3-hydroxyacyl-[acyl-carrier-protein] dehydratase: fabZ (N1030_07930).
(5) Enoylglutaryl-[acp] methyl ester => Glutaryl-[acp] methyl ester. Enoylglutaryl-[acp] methyl ester + NADPH + H+ <=> Glutaryl-[acp] methyl ester + NADP+ (R10118, EC 1.3.1.10). Catalysed by enoyl-[acyl-carrier protein] reductase I: N1030_09605.
(6) Glutaryl-[acp] methyl ester => 3-Ketopimeloyl-[acp] methyl ester. Glutaryl-[acp] methyl ester + Malonyl-[acyl-carrier protein] <=> 3-Ketopimeloyl-[acp] methyl ester + CO2 + Acyl-carrier protein (R10119, EC 2.3.1.179). Catalysed by 3-oxoacyl-[acyl-carrier-protein] synthase II: fabF, N1030_14090.
(7) 3-Ketopimeloyl-[acp] methyl ester => 3-Hydroxypimeloyl-[acp] methyl ester. 3-Ketopimeloyl-[acp] methyl ester + NADPH + H+ <=> 3-Hydroxypimeloyl-[acp] methyl ester + NADP+ (R10120, EC 1.1.1.100). Catalysed by 3-oxoacyl-[acyl-carrier protein] reductase: fabG.
(8) 3-Hydroxypimeloyl-[acp] methyl ester => Enoylpimeloyl-[acp] methyl ester. 3-Hydroxypimeloyl-[acp] methyl ester <=> Enoylpimeloyl-[acp] methyl ester + H2O (R10121, EC 4.2.1.59). Catalysed by 3-hydroxyacyl-[acyl-carrier-protein] dehydratase: fabZ.
(9) Enoylpimeloyl-[acp] methyl ester => Pimeloyl-[acyl-carrier protein] methyl ester. Enoylpimeloyl-[acp] methyl ester + NADPH + H+ <=> Pimeloyl-[acyl-carrier protein] methyl ester + NADP+ (R10122, EC 1.3.1.10). Catalysed by enoyl-[acyl-carrier protein] reductase I: N1030_09605.
(10) Pimeloyl-[acyl-carrier protein] methyl ester => Pimeloyl-[acyl-carrier protein]. Reaction R09725.

Thiamine biosynthesis, prokaryotes, AIR (+ DXP/tyrosine) => TMP/TPP (module M00127, partly present)
(1) Sulfur-carrier protein => Adenylyl-[sulfur-carrier protein]. Sulfur-carrier protein + ATP <=> Adenylyl-[sulfur-carrier protein] + Diphosphate (R07459, EC 2.7.7.73). Catalysed by sulfur carrier protein ThiS adenylyltransferase: thiF (N1030_02265), N1030_02910.
(2) Adenylyl-[sulfur-carrier protein] => Thiocarboxy-[sulfur-carrier protein]. Reaction R07461.
(3) New starting compound: L-Tyrosine => Iminoglycine. L-Tyrosine + S-Adenosyl-L-methionine + Reduced acceptor <=> Iminoglycine + 4-Cresol + 5'-Deoxyadenosine + L-Methionine + Acceptor (R10246, EC 4.1.99.19). Catalysed by 2-iminoacetate synthase: thiH (N1030_02260), hydG (N1030_08265), hydG (N1030_15400).
(4) 1-Deoxy-D-xylulose 5-phosphate + Iminoglycine + Thiocarboxy-[sulfur-carrier protein] => 2-[(2R,5Z)-2-Carboxy-4-methylthiazol-5(2H)-ylidene]ethyl phosphate. 1-Deoxy-D-xylulose 5-phosphate + Iminoglycine + Thiocarboxy-[sulfur-carrier protein] <=> 2-[(2R,5Z)-2-Carboxy-4-methylthiazol-5(2H)-ylidene]ethyl phosphate + Sulfur-carrier protein + 2 H2O (R10247, EC 2.8.1.10). Catalysed by thiazole synthase: N1030_02255.
(5) 2-[(2R,5Z)-2-Carboxy-4-methylthiazol-5(2H)-ylidene]ethyl phosphate => 2-(2-Carboxy-4-methylthiazol-5-yl)ethyl phosphate. Reaction R09977.
(6) New starting compound: Aminoimidazole ribotide => 4-Amino-2-methyl-5-(phosphooxymethyl)pyrimidine. Aminoimidazole ribotide + S-Adenosyl-L-methionine <=> 4-Amino-2-methyl-5-(phosphooxymethyl)pyrimidine + 5'-Deoxyadenosine + L-Methionine + Formate + CO (R03472, EC 4.1.99.17). Catalysed by phosphomethylpyrimidine synthase: thiC (N1030_06235).
(7) 4-Amino-2-methyl-5-(phosphooxymethyl)pyrimidine => 4-Amino-5-hydroxymethyl-2-methylpyrimidine diphosphate. ATP + 4-Amino-2-methyl-5-(phosphooxymethyl)pyrimidine <=> ADP + 4-Amino-5-hydroxymethyl-2-methylpyrimidine diphosphate (R04509, EC 2.7.4.7). Catalysed by hydroxymethylpyrimidine/phosphomethylpyrimidine kinase: thiD (N1030_08720).
(8) 4-Amino-5-hydroxymethyl-2-methylpyrimidine diphosphate + 2-(2-Carboxy-4-methylthiazol-5-yl)ethyl phosphate => Thiamin monophosphate. 4-Amino-5-hydroxymethyl-2-methylpyrimidine diphosphate + 2-(2-Carboxy-4-methylthiazol-5-yl)ethyl phosphate <=> Thiamin monophosphate + Diphosphate + CO2 (R10712, EC 2.5.1.3). Catalysed by thiamine-phosphate pyrophosphorylase: thiE (N1030_02270), thiE (N1030_07905).
(9) Thiamin monophosphate => Thiamin diphosphate. ATP + Thiamin monophosphate <=> ADP + Thiamin diphosphate (R00617, EC 2.7.4.16). Catalysed by thiamine-monophosphate kinase: thiL (N1030_12505).

Siroheme biosynthesis, glutamyl-tRNA => siroheme (module M00846, partly present)
(1) L-Glutamyl-tRNA(Glu) => (S)-4-Amino-5-oxopentanoate. L-Glutamyl-tRNA(Glu) + NADPH + H+ <=> (S)-4-Amino-5-oxopentanoate + tRNA(Glu) + NADP+ (R04109, EC 1.2.1.70). Catalysed by glutamyl-tRNA reductase: hemA (N1030_05075).
(2) (S)-4-Amino-5-oxopentanoate => 5-Aminolevulinate. 5-Aminolevulinate <=> (S)-4-Amino-5-oxopentanoate (R02272, EC 5.4.3.8). Catalysed by glutamate-1-semialdehyde 2,1-aminomutase: hemL (N1030_11370).
(3) 5-Aminolevulinate => Porphobilinogen. 2 5-Aminolevulinate <=> Porphobilinogen + 2 H2O (R00036, EC 4.2.1.24). Catalysed by porphobilinogen synthase: hemB (N1030_08170).
(4) Porphobilinogen => Hydroxymethylbilane. 4 Porphobilinogen + H2O <=> Hydroxymethylbilane + 4 Ammonia (R00084, EC 2.5.1.61). Catalysed by hydroxymethylbilane synthase: hemC (N1030_16995).
(5) Hydroxymethylbilane => Uroporphyrinogen III. Hydroxymethylbilane <=> Uroporphyrinogen III + H2O (R03165, EC 4.2.1.75). Catalysed by uroporphyrinogen III methyltransferase / synthase: cobA.
(6) Uroporphyrinogen III => Precorrin 2. Reaction R03194 (cobA), as in step 1 of module M00924.
(7) Precorrin 2 => Sirohydrochlorin. Reaction R03947 (N1030_05065), as in step 2 of module M00924.
(8) Sirohydrochlorin => Siroheme. Reaction R02864.

Cobalamin biosynthesis, aerobic, uroporphyrinogen III => precorrin 2 => cobyrinate a,c-diamide (module M00925, partly present)
(1) Uroporphyrinogen III => Precorrin 2. Reaction R03194 (cobA), as in step 1 of module M00924.
(2) Precorrin 2 => Precorrin 3A. S-Adenosyl-L-methionine + Precorrin 2 <=> S-Adenosyl-L-homocysteine + Precorrin 3A + H+ (R03948, EC 2.1.1.130). Catalysed by precorrin-2/cobalt-factor-2 C20-methyltransferase: cobI.
(3) Precorrin 3A => Precorrin 3B. Reaction R05217.
(4) Precorrin 3B => Precorrin 4. S-Adenosyl-L-methionine + Precorrin 3B <=> S-Adenosyl-L-homocysteine + Precorrin 4 (R05180, EC 2.1.1.131). Catalysed by precorrin-3B C17-methyltransferase / cobalt-factor III methyltransferase: cobJ.
(5) Precorrin 4 => Precorrin 5. S-Adenosyl-L-methionine + Precorrin 4 <=> S-Adenosyl-L-homocysteine + Precorrin 5 (R05181, EC 2.1.1.133). Catalysed by precorrin-4/cobalt-precorrin-4 C11-methyltransferase: cobM.
(6) Precorrin 5 => Precorrin 6X. Reaction R05219.
(7) Precorrin 6X => Precorrin 6Y. Reaction R05150.
(8) Precorrin 6Y => Precorrin 8X. 2 S-Adenosyl-L-methionine + Precorrin 6Y <=> 2 S-Adenosyl-L-homocysteine + Precorrin 8X + CO2 (R05149, EC 2.1.1.132). Catalysed by precorrin-6B C5,15-methyltransferase / cobalt-precorrin-6B C5,C15-methyltransferase: cbiE.
(9) Precorrin 8X <=> Hydrogenobyrinate (R05177, EC 5.4.99.61). Catalysed by precorrin-8X/cobalt-precorrin-8 methylmutase: N1030_14695.
(10) Hydrogenobyrinate => Hydrogenobyrinate a,c diamide. Hydrogenobyrinate + 2 L-Glutamine + 2 ATP + 2 H2O <=> Hydrogenobyrinate a,c diamide + 2 Orthophosphate + 2 L-Glutamate + 2 ADP (R05224, EC 6.3.5.9). Catalysed by cobyrinic acid a,c-diamide synthase: N1030_11340, N1030_14690.
(11) Hydrogenobyrinate a,c diamide => Cob(II)yrinate a,c diamide. Reaction R05227.

De novo pyrimidine biosynthesis, glutamine (+ PRPP) => UMP (module M00051, partly present)
(1) L-Glutamine => Carbamoyl phosphate. 2 ATP + L-Glutamine + HCO3- + H2O <=> 2 ADP + Orthophosphate + L-Glutamate + Carbamoyl phosphate (R00575, EC 6.3.5.5). Catalysed by carbamoyl-phosphate synthase large subunit: carB (N1030_12340); carbamoyl-phosphate synthase small subunit: carA (N1030_12155).
(2) Carbamoyl phosphate => N-Carbamoyl-L-aspartate. Carbamoyl phosphate + L-Aspartate <=> Orthophosphate + N-Carbamoyl-L-aspartate (R01397, EC 2.1.3.2). Catalysed by aspartate carbamoyltransferase catalytic subunit: N1030_09125.
(3) N-Carbamoyl-L-aspartate => (S)-Dihydroorotate. (S)-Dihydroorotate + H2O <=> N-Carbamoyl-L-aspartate (R01993, EC 3.5.2.3). Catalysed by dihydroorotase: N1030_09130.
(4) (S)-Dihydroorotate => Orotate. (S)-Dihydroorotate + NAD+ <=> Orotate + H+ + NADH (R01869, EC 1.3.1.14). Catalysed by dihydroorotate dehydrogenase (NAD+) catalytic subunit: N1030_12420.
(5) Orotate + 5-Phospho-alpha-D-ribose 1-diphosphate => Orotidine 5'-phosphate. Orotidine 5'-phosphate + Diphosphate <=> Orotate + 5-Phospho-alpha-D-ribose 1-diphosphate (R01870, EC 2.4.2.10). Catalysed by orotate phosphoribosyltransferase: pyrE (N1030_16510).
(6) Orotidine 5'-phosphate => UMP. Orotidine 5'-phosphate <=> UMP + CO2 (R00965, EC 4.1.1.23). Catalysed by orotidine-5'-phosphate decarboxylase: pyrF (N1030_17400).

Pantothenate biosynthesis, valine/L-aspartate => pantothenate (module M00119, partly present)
(1) L-Valine <=> 3-Methyl-2-oxobutanoic acid. L-Valine + 2-Oxoglutarate <=> 3-Methyl-2-oxobutanoic acid + L-Glutamate (R01214, EC 2.6.1.42). Catalysed by branched-chain amino acid aminotransferase: N1030_06790, N1030_15665.
(2) 3-Methyl-2-oxobutanoic acid => 2-Dehydropantoate. 5,10-Methylenetetrahydrofolate + 3-Methyl-2-oxobutanoic acid + H2O <=> Tetrahydrofolate + 2-Dehydropantoate (R01226, EC 2.1.2.11). Catalysed by 3-methyl-2-oxobutanoate hydroxymethyltransferase: panB (N1030_06825).
(3) 2-Dehydropantoate => (R)-Pantoate. Reaction R02472.
(4) New starting compound: L-Aspartate => beta-Alanine. Reaction R00489.
(5) (R)-Pantoate + beta-Alanine => Pantothenate. ATP + (R)-Pantoate + beta-Alanine <=> AMP + Diphosphate + Pantothenate (R02473, EC 6.3.2.1). Catalysed by pantoate--beta-alanine ligase: panC (N1030_06835).

Further reactions
* L-Glutamate => L-Glutamyl-tRNA(Glu). tRNA(Glu) + L-Glutamate + ATP <=> L-Glutamyl-tRNA(Glu) + Diphosphate + AMP (R05578, EC 6.1.1.17). Catalysed by glutamyl-tRNA synthetase: gluQRS (N1030_04930), gltX (N1030_08555).
* Demethylmenaquinol => Menaquinol. Demethylmenaquinol + S-Adenosyl-L-methionine <=> Menaquinol + S-Adenosyl-L-homocysteine (R09736, EC 2.1.1.163). Catalysed by demethylmenaquinone methyltransferase / 2-methoxy-6-polyprenyl-1,4-benzoquinol methylase: N1030_12920.
* 4-Hydroxybenzoate + all-trans-Polyprenyl diphosphate => 4-Hydroxy-3-polyprenylbenzoate. all-trans-Polyprenyl diphosphate + 4-Hydroxybenzoate <=> 4-Hydroxy-3-polyprenylbenzoate + Diphosphate (R05000, EC 2.5.1.39). Catalysed by 4-hydroxybenzoate polyprenyltransferase: ubiA (N1030_00220).
* 4-Hydroxy-3-polyprenylbenzoate => 2-Polyprenylphenol. 2-Polyprenylphenol + CO2 <=> 4-Hydroxy-3-polyprenylbenzoate (R04985, EC 4.1.1.98). Catalysed by 4-hydroxy-3-polyprenylbenzoate decarboxylase: N1030_00300; flavin prenyltransferase: N1030_14995.
* 2-Methoxy-6-all-trans-polyprenyl-1,4-benzoquinol => 5-Methoxy-2-methyl-3-(all-trans-polyprenyl)benzene-1,4-diol. S-Adenosyl-L-methionine + 2-Methoxy-6-all-trans-polyprenyl-1,4-benzoquinol <=> S-Adenosyl-L-homocysteine + 5-Methoxy-2-methyl-3-(all-trans-polyprenyl)benzene-1,4-diol (R09737, EC 2.1.1.201). Catalysed by demethylmenaquinone methyltransferase / 2-methoxy-6-polyprenyl-1,4-benzoquinol methylase: N1030_12920.
* 6-(Hydroxymethyl)-7,8-dihydropterin => Dihydropteroate. 6-(Hydroxymethyl)-7,8-dihydropterin + 4-Aminobenzoate <=> Dihydropteroate + H2O (R03066, EC 2.5.1.15). Catalysed by dihydropteroate synthase: folP (N1030_06750).
* 6-Hydroxymethyl-7,8-dihydropterin diphosphate => Dihydropteroate. 6-Hydroxymethyl-7,8-dihydropterin diphosphate + 4-Aminobenzoate <=> Diphosphate + Dihydropteroate (R03067, EC 2.5.1.15). Catalysed by dihydropteroate synthase: folP.
* Dihydropteroate => Dihydrofolate. ATP + Dihydropteroate + L-Glutamate <=> ADP + Orthophosphate + Dihydrofolate (R02237, EC 6.3.2.12, 6.3.2.17). Catalysed by dihydrofolate synthase / folylpolyglutamate synthase: N1030_09080.
* D-Glucose 1-phosphate => UDP-glucose. UTP + D-Glucose 1-phosphate <=> Diphosphate + UDP-glucose (R00289, EC 2.7.7.9). Catalysed by UTP--glucose-1-phosphate uridylyltransferase: N1030_00295, galU (N1030_06730).
* UDP-glucose => UDP-glucuronate. UDP-glucose + H2O + 2 NAD+ <=> UDP-glucuronate + 2 NADH + 2 H+ (R00286, EC 1.1.1.22). Catalysed by UDPglucose 6-dehydrogenase: N1030_01170, N1030_05185.
* O-Phospho-4-hydroxy-L-threonine => 2-Amino-3-oxo-4-phosphonooxybutyrate. O-Phospho-4-hydroxy-L-threonine + NAD+ <=> 2-Amino-3-oxo-4-phosphonooxybutyrate + NADH + H+ (R05681, EC 1.1.1.262). Catalysed by 4-hydroxythreonine-4-phosphate dehydrogenase: pdxA (N1030_03450).
* 2-Amino-3-oxo-4-phosphonooxybutyrate => 3-Amino-2-oxopropyl phosphate. 2-Amino-3-oxo-4-phosphonooxybutyrate <=> 3-Amino-2-oxopropyl phosphate + CO2 (R07406, EC 1.1.1.262). Catalysed by 4-hydroxythreonine-4-phosphate dehydrogenase: pdxA.
* 3-Amino-2-oxopropyl phosphate => Pyridoxine phosphate. 3-Amino-2-oxopropyl phosphate + 1-Deoxy-D-xylulose 5-phosphate <=> Pyridoxine phosphate + Orthophosphate + 2 H2O (R05838, EC 2.6.99.2). Catalysed by pyridoxine 5-phosphate synthase: N1030_05190.
* D-4'-Phosphopantothenate => (R)-4'-Phosphopantothenoyl-L-cysteine. CTP + D-4'-Phosphopantothenate + L-Cysteine <=> CMP + Diphosphate + (R)-4'-Phosphopantothenoyl-L-cysteine (R04231, EC 6.3.2.5). Catalysed by phosphopantothenoylcysteine decarboxylase / phosphopantothenate---cysteine ligase: coaBC (N1030_12260).
* (R)-4'-Phosphopantothenoyl-L-cysteine => Pantetheine 4'-phosphate. (R)-4'-Phosphopantothenoyl-L-cysteine <=> Pantetheine 4'-phosphate + CO2 (R03269, EC 4.1.1.36). Catalysed by phosphopantothenoylcysteine decarboxylase / phosphopantothenate---cysteine ligase: coaBC.
* Pantetheine 4'-phosphate => Dephospho-CoA. ATP + Pantetheine 4'-phosphate <=> Diphosphate + Dephospho-CoA (R03035, EC 2.7.7.3). Catalysed by pantetheine-phosphate adenylyltransferase: coaD (N1030_06010).
* Thiamin monophosphate => Thiamine. Thiamin monophosphate + H2O <=> Thiamine + Orthophosphate (R02135, EC 3.1.3.1). Catalysed by alkaline phosphatase: N1030_06190, N1030_10480.
* Pantothenate => D-4'-Phosphopantothenate. ATP + Pantothenate <=> ADP + D-4'-Phosphopantothenate (R03018, EC 2.7.1.33). Catalysed by type III pantothenate kinase: N1030_14825.
* GTP => (8S)-3',8-Cyclo-7,8-dihydroguanosine 5'-triphosphate. GTP + S-Adenosyl-L-methionine + Reduced acceptor <=> (8S)-3',8-Cyclo-7,8-dihydroguanosine 5'-triphosphate + 5'-Deoxyadenosine + L-Methionine + Acceptor (R09394, EC 4.1.99.22). Catalysed by GTP 3',8-cyclase: moaA (N1030_16835).
* (8S)-3',8-Cyclo-7,8-dihydroguanosine 5'-triphosphate => Precursor Z. (8S)-3',8-Cyclo-7,8-dihydroguanosine 5'-triphosphate + H2O <=> Precursor Z + Diphosphate (R11372, EC 4.6.1.17). Catalysed by cyclic pyranopterin monophosphate synthase: moaC (N1030_12670).
* Adenylated molybdopterin => Molybdoenzyme molybdenum cofactor. Adenylated molybdopterin + Molybdate <=> Molybdoenzyme molybdenum cofactor + AMP + H2O (R09735, EC 2.10.1.1). Catalysed by molybdopterin molybdotransferase: N1030_09925, N1030_10970.
* 8-Amino-7-(carboxyamino)nonanoate => Dethiobiotin. 8-Amino-7-(carboxyamino)nonanoate + ATP <=> Dethiobiotin + ADP + Orthophosphate (R12934, EC 6.3.3.3). Catalysed by dethiobiotin synthetase: bioD.
* gamma-L-Glutamyl-L-cysteine => Glutathione. ATP + gamma-L-Glutamyl-L-cysteine + Glycine <=> ADP + Orthophosphate + Glutathione (R00497, EC 6.3.2.3). Catalysed by glutathione synthase: N1030_15795.
* 7,8-Dihydroneopterin 3'-triphosphate => 7,8-Dihydroneopterin. 7,8-Dihydroneopterin 3'-triphosphate + 3 H2O <=> 7,8-Dihydroneopterin + 3 Orthophosphate (R04620, EC 3.1.3.1). Catalysed by alkaline phosphatase: N1030_06190, N1030_10480.
* Chorismate => 4-Amino-4-deoxychorismate. Chorismate + L-Glutamine <=> 4-Amino-4-deoxychorismate + L-Glutamate (R01716, EC 2.6.1.85). Catalysed by para-aminobenzoate synthetase component II: N1030_12570; para-aminobenzoate synthetase component I: N1030_12575.
* 4-Amino-4-deoxychorismate => 4-Aminobenzoate. 4-Amino-4-deoxychorismate <=> 4-Aminobenzoate + Pyruvate (R05553, EC 4.1.3.38). Catalysed by 4-amino-4-deoxychorismate lyase: N1030_12580.
* Heme => Heme O. Heme + H2O + trans,trans-Farnesyl diphosphate <=> Heme O + Diphosphate (R07411, EC 2.5.1.141). Catalysed by heme o synthase: N1030_04420.
* GTP => 7,8-Dihydroneopterin 3'-triphosphate. GTP + H2O <=> 7,8-Dihydroneopterin 3'-triphosphate + Formate (R00424, EC 3.5.4.16). Catalysed by GTP cyclohydrolase IB: folE2 (N1030_09040).
* 7,8-Dihydroneopterin 3'-triphosphate => 6-Pyruvoyltetrahydropterin. 7,8-Dihydroneopterin 3'-triphosphate <=> 6-Pyruvoyltetrahydropterin + Triphosphate (R04286, EC 4.2.3.12). Catalysed by 6-pyruvoyltetrahydropterin/6-carboxytetrahydropterin synthase: queD (N1030_02360).
* 4-Methyl-5-(2-phosphooxyethyl)thiazole + 4-Amino-5-hydroxymethyl-2-methylpyrimidine diphosphate => Thiamin monophosphate. 4-Amino-5-hydroxymethyl-2-methylpyrimidine diphosphate + 4-Methyl-5-(2-phosphooxyethyl)thiazole <=> Diphosphate + Thiamin monophosphate (R03223, EC 2.5.1.3). Catalysed by thiamine-phosphate pyrophosphorylase: thiE.
* NAD+ => NADP+. ATP + NAD+ <=> ADP + NADP+ (R00104, EC 2.7.1.23). Catalysed by NAD+ kinase: N1030_17010.
* Tetrahydrofolate <=> THF-L-glutamate. ATP + Tetrahydrofolate + L-Glutamate <=> ADP + Orthophosphate + THF-L-glutamate (R00942, EC 6.3.2.17). Catalysed by dihydrofolate synthase / folylpolyglutamate synthase: N1030_09080.
* UDP-glucuronate <=> UDP-D-galacturonate (R01385, EC 5.1.3.6). Catalysed by UDP-glucuronate 4-epimerase: N1030_13210.
* 4-Amino-5-hydroxymethyl-2-methylpyrimidine => 4-Amino-2-methyl-5-(phosphooxymethyl)pyrimidine. ATP + 4-Amino-5-hydroxymethyl-2-methylpyrimidine <=> ADP + 4-Amino-2-methyl-5-(phosphooxymethyl)pyrimidine (R03471, EC 2.7.1.49). Catalysed by hydroxymethylpyrimidine/phosphomethylpyrimidine kinase: thiD.
* 5-(2-Hydroxyethyl)-4-methylthiazole => 4-Methyl-5-(2-phosphooxyethyl)thiazole. ATP + 5-(2-Hydroxyethyl)-4-methylthiazole <=> ADP + 4-Methyl-5-(2-phosphooxyethyl)thiazole (R04448, EC 2.7.1.50). Catalysed by hydroxyethylthiazole kinase: thiM (N1030_07910).
* Enzyme N6-(dihydrolipoyl)lysine <=> Enzyme N6-(lipoyl)lysine. Enzyme N6-(dihydrolipoyl)lysine + NAD+ <=> Enzyme N6-(lipoyl)lysine + NADH + H+ (R07618, EC 1.8.1.4). Catalysed by dihydrolipoyl dehydrogenase: N1030_04060, lpdA (N1030_13515).
* L-Methionine => S-Adenosyl-L-methionine. Orthophosphate + Diphosphate + S-Adenosyl-L-methionine <=> ATP + L-Methionine + H2O (R00177, EC 2.5.1.6). Catalysed by S-adenosylmethionine synthetase: metK (N1030_06845).
* Cob(I)alamin => Cobamide coenzyme. ATP + Cob(I)alamin <=> Triphosphate + Cobamide coenzyme (R01492, EC 2.5.1.17). Catalysed by cob(I)alamin adenosyltransferase: N1030_03965.
* L-Cysteine => [Enzyme]-S-sulfanylcysteine. [Enzyme]-cysteine + L-Cysteine <=> [Enzyme]-S-sulfanylcysteine + L-Alanine (R07460, EC 2.8.1.7). Catalysed by cysteine desulfurase: nifS (N1030_09830).
* THF-polyglutamate <=> THF-polyglutamate. ATP + THF-polyglutamate(n) + L-Glutamate <=> ADP + Orthophosphate + THF-polyglutamate(n+1) (R04241, EC 6.3.2.17). Catalysed by dihydrofolate synthase / folylpolyglutamate synthase: N1030_09080.

Other genes on the map
* folK (N1030_04745): 2-amino-4-hydroxy-6-hydroxymethyldihydropteridine diphosphokinase [K00950; EC 2.7.6.3]

Modules complete in this genome
* Adenine ribonucleotide biosynthesis, IMP => ADP,ATP (M00049)
* Pyrimidine ribonucleotide biosynthesis, UMP => UDP/UTP,CDP/CTP (M00052)
* C1-unit interconversion, prokaryotes (M00140)
* NAD biosynthesis, aspartate => quinolinate => NAD (M00115)
* Biotin biosynthesis, pimeloyl-ACP/CoA => biotin (M00123)
* Heme biosynthesis, archaea, siroheme => heme (M00847)
* Lipoic acid biosynthesis, plants and bacteria, octanoyl-ACP => dihydrolipoyl-E2/H (M00881)
* Menaquinone biosynthesis, futalosine pathway (M00930)
